Cardiolipin Biosynthesis CL(10:0/16:1(9Z)/16:1(9Z)/18:1(11Z)) (PW005491)

Organism: Saccharomyces cerevisiae S288C
Source: YMDB

Proteins:
Probable 1-acyl-sn-glycerol-3-phosphate acyltransferase (SLC1, YDL052C, P33333); Glycerol-3-phosphate O-acyltransferase 1 (GPT1, YBL011W, P32784); Glycerol-3-phosphate O-acyltransferase 2 (GPT2, YKR067W, P36148); Lysophospholipid acyltransferase (ALE1, YOR175C, Q08548); CDP-diacylglycerol--glycerol-3-phosphate 3-phosphatidyltransferase (PGS1, YCL004W, P25578); Phosphatidate cytidylyltransferase (CDS1, YBR029C, P38221); Cardiolipin synthase (CRD1, YDL142C, Q07560); Lipase 5 (TGL5, YOR081C, Q12043); Lipase 4 (TGL4, YKR089C, P36165); Phosphatidylglycerophosphatase GEP4, mitochondrial (GEP4, YHR100C, P38812); Taz1p (N1NWI7); Cld1p (N1P9W4); Mitochondrial distribution and morphology protein 35 (MDM35, YKL053C-A, O60200); Mitochondrial distribution and morphology protein 10 (MDM10, YAL010C, P18409); Maintenance of mitochondrial morphology protein 1 (MMM1, YLL006W, P41800); Mitochondrial distribution and morphology protein 34 (MDM34, YGL219C, P53083); Phosphatidate cytidylyltransferase, mitochondrial (TAM41, YGR046W, P53230); Protein UPS1, mitochondrial (UPS1, YLR193C, Q05776); Lysophosphatidic acid:oleoyl-CoA acyltransferase 1 (LOA1, YPR139C, Q06508); Mitochondrial distribution and morphology protein 12 (MDM12, YOL009C, Q92328)

Metabolites:
Coenzyme A; Glycerol 3-phosphate; Pyrophosphate; LPA(16:0/0:0); Cytidine triphosphate; Palmityl-CoA; Dihydroxyacetone phosphate; Cytidine monophosphate; NADPH; NADP; hexadec-2-enoyl-CoA; palmitoyl-CoA; hydron; water; phosphate; PA(16:0/16:1(9Z)); CL(10:0/16:1(9Z)/16:1(9Z)/18:1(11Z)); 1-MLCL(0:0/10:0/16:1(9Z)/16:1(9Z)); 2-MLCL(10:0/16:1(9Z)/16:1(9Z)/0:0); CDP-DG(10:0/16:1(9Z)); CDP-DG(16:1(9Z)/18:1(11Z)); PA(10:0/16:1(9Z)); PGP(16:0/16:0); PG(16:0/16:0); Glycerone phosphate

Reactions of these enzymes among the pathway's metabolites:
1. PA(10:0/16:1(9Z)) + Hydrogen Ion + Cytidine triphosphate => Pyrophosphate + CDP-DG(10:0/16:1(9Z)); enzyme: Phosphatidate cytidylyltransferase (CDS1), Phosphatidate cytidylyltransferase, mitochondrial (TAM41)
2. CDP-DG(10:0/16:1(9Z)) + Glycerol 3-phosphate => PGP(16:0/16:0) + Hydrogen Ion + Cytidine monophosphate; enzyme: CDP-diacylglycerol--glycerol-3-phosphate 3-phosphatidyltransferase (PGS1)
3. PGP(16:0/16:0) + water => phosphate + PG(16:0/16:0); enzyme: Phosphatidylglycerophosphatase GEP4, mitochondrial (GEP4)
4. PG(16:0/16:0) + CDP-DG(16:1(9Z)/18:1(11Z)) => Cytidine monophosphate + Hydrogen Ion + CL(10:0/16:1(9Z)/16:1(9Z)/18:1(11Z)); enzyme: Cardiolipin synthase (CRD1)
5. CL(10:0/16:1(9Z)/16:1(9Z)/18:1(11Z)) => 1-MLCL(0:0/10:0/16:1(9Z)/16:1(9Z)); enzyme: Cld1p (N1P9W4)
6. 2-MLCL(10:0/16:1(9Z)/16:1(9Z)/0:0) => CL(10:0/16:1(9Z)/16:1(9Z)/18:1(11Z)); enzyme: Taz1p (N1NWI7)